L-lysine biosynthesis I in an organism or community that the file does not name
Subsystem of R_gnavus (DriesClose/Validation-PaRMMoSaHN), a genome-scale metabolic model of an organism or community that the file does not name. It holds 8 reactions and 8 genes.

reaction | equation | compartment | EC | gene rule | PMID
ATP:L-aspartate 4-phosphotransferase | ATP + L-Aspartate <-> ADP + 4-Phospho-L-aspartate | cytosol | 2.7.2.4 | BPNJPA_10380 | -
L-Aspartate-4-semialdehyde:NADP+ oxidoreductase (phosphorylating) | Phosphate + NADP + L-Aspartate4-semialdehyde <-> H+ + NADPH + 4-Phospho-L-aspartate | cytosol | 1.2.1.11 | BPNJPA_05035 | -
L-Aspartate-4-semialdehyde hydro-lyase (adding pyruvate and cyclizing) | Pyruvate + L-Aspartate4-semialdehyde -> H2O + H+ + (2S,4S)-4-Hydroxy-2,3,4,5-tetrahydrodipicolinate | cytosol | 4.3.3.7, 4.2.1.52 | BPNJPA_10430 | -
2,3,4,5-Tetrahydrodipicolinate:NAD+ oxidoreductase | H+ + NADH + (2S,4S)-4-Hydroxy-2,3,4,5-tetrahydrodipicolinate -> H2O + NAD + tetrahydrodipicolinate | cytosol | 1.17.1.8, 1.3.1.26 | BPNJPA_10425 | -
2,3,4,5-Tetrahydrodipicolinate:NADP+ oxidoreductase | H+ + NADPH + (2S,4S)-4-Hydroxy-2,3,4,5-tetrahydrodipicolinate -> H2O + NADP + tetrahydrodipicolinate | cytosol | 1.17.1.8, 1.3.1.26 | BPNJPA_10425 | -
LL-2,6-Diaminoheptanedioate 2-epimerase | LL-2,6-Diaminopimelate <-> meso-2,6-Diaminopimelate | cytosol | 5.1.1.7 | BPNJPA_12085 or BPNJPA_13435 | -
meso-2,6-diaminoheptanedioate carboxy-lyase (L-lysine-forming) | H+ + meso-2,6-Diaminopimelate -> CO2 + L-Lysine | cytosol | 4.1.1.20 | BPNJPA_08910 | -
N-Succinyl-L-2,6-diaminoheptanedioate:2-oxoglutarate amino-transferase | 2-Oxoglutarate + N-Succinyl-L-2,6-diaminopimelate <-> L-Glutamate + N-Succinyl-L-2-amino-6-oxopimelate | cytosol | 2.6.1.17 | BPNJPA_09905 | -